Chloroalkane and chloroalkene degradation in Bacteroides finegoldii (metagenomic species pangenome msp_0022)
Subsystem of Gut microbiome atlas model msp_0022, a genome-scale metabolic model of Bacteroides finegoldii (metagenomic species pangenome msp_0022). It holds 5 reactions.
The model file names no subsystems; reactions are grouped by the subsystem or pathway that their identifiers have in BiGG, VMH, KEGG or MetaCyc, so a group may be only a fragment of its pathway.

1. Chloroacetaldehyde:NAD+ oxidoreductase (rxn03598), EC 1.2.1.3
   H2O + NAD + 2-Chloroethanal -> NADH + 2 H+ + Chloroacetic acid  (cytosol)

2. trans-3-Chloro-2-propene-1-ol:NAD+ oxidoreductase (rxn14054), EC 1.1.1.1
   NAD + trans-3-Chloro-2-propene-1-ol <-> NADH + H+ + 3-Chloroallyl aldehyde  (cytosol)

3. rxn03552, EC 1.2.1.3
   H2O + 3-Chloroallyl aldehyde -> 3 H+ + trans-3-Chloroacrylic acid  (cytosol)

4. cis-3-Chloro-2-propene-1-ol:NAD+ oxidoreductase (rxn14089), EC 1.1.1.1
   NAD + cis-3-Chloro-2-propene-1-ol <-> NADH + H+ + cis-3-Chloroallyl aldehyde  (cytosol)

5. rxn06890, EC 1.2.1.3
   H2O + cis-3-Chloroallyl aldehyde -> 3 H+ + cis-3-Chloroacrylic acid  (cytosol)